One subsystem of Lactobacillus paracasei subsp. paracasei Lpp230 (Tjmoutinho/Lactobacillus), a genome-scale metabolic model of Lacticaseibacillus paracasei subsp. paracasei Lpp230: 12 reactions and 5 genes.
The model file names no subsystems; reactions are grouped by the subsystem or pathway that their identifiers have in BiGG, VMH, KEGG or MetaCyc, so a group may be only a fragment of its pathway.

1. [Acyl-carrier-protein] acetyltransferase
   CoA + H+ + hexadecanoyl-acp <-> Palmitoyl-CoA + ACP  (cytosol)
   Genes: 1256219_._3_._peg_._607

2. Malonyl-CoA:[acyl-carrier-protein] S-malonyltransferase, EC 2.3.1.39, 2.3.1.85, 2.3.1.86
   H+ + Malonyl-CoA + ACP <-> CoA + Malonyl-acyl-carrierprotein-  (cytosol)
   Genes: 1256219_._3_._peg_._607

3. butyryl-[acyl-carrier protein]:malonyl-[acyl-carrier-protein] C-acyltransferase (decarboxylating), EC 2.3.1.179, 2.3.1.180, 2.3.1.41
   Butyryl-ACP + Malonyl-acyl-carrierprotein- -> CO2 + 3-Oxohexanoyl-[acp] + ACP  (cytosol)
   Genes: 1256219_._3_._peg_._603 and 1256219_._3_._peg_._609

4. acetyl-CoA:[acyl-carrier-protein] S-acetyltransferase, EC 2.3.1.179, 2.3.1.180, 2.3.1.38
   Acetyl-CoA + ACP <-> CoA + Acetyl-ACP  (cytosol)
   Genes: 1256219_._3_._peg_._603 and 1256219_._3_._peg_._609

5. Acyl-[acyl-carrier-protein]:malonyl-[acyl-carrier-protein] C-acyltransferase (decarboxylating), EC 2.3.1.179, 2.3.1.180, 2.3.1.41
   Malonyl-acyl-carrierprotein- + Acetyl-ACP -> CO2 + Acetoacetyl-ACP + ACP  (cytosol)
   Genes: 1256219_._3_._peg_._603 and 1256219_._3_._peg_._609

6. hexanoyl-[acyl-carrier protein]:malonyl-[acyl-carrier-protein] C-acyltransferase (decarboxylating), EC 2.3.1.179, 2.3.1.180, 2.3.1.41
   H+ + Hexanoyl-ACP + Malonyl-acyl-carrierprotein- -> CO2 + 3-oxooctanoyl-acp + ACP  (cytosol)
   Genes: 1256219_._3_._peg_._603 and 1256219_._3_._peg_._609

7. Decanoyl-[acyl-carrier protein]:malonyl-[acyl-carrier-protein] C-acyltransferase (decarboxylating), EC 2.3.1.179, 2.3.1.180, 2.3.1.41
   Decanoyl-ACP + Malonyl-acyl-carrierprotein- -> CO2 + 3-oxododecanoyl-acp + ACP  (cytosol)
   Genes: 1256219_._3_._peg_._603 and 1256219_._3_._peg_._609

8. dodecanoyl-[acyl-carrier-protein]:malonyl-[acyl-carrier-protein] C-acyltransferase (decarboxylating), EC 2.3.1.179, 2.3.1.180, 2.3.1.41
   Dodecanoyl-ACP + Malonyl-acyl-carrierprotein- -> CO2 + 3-oxotetradecanoyl-acp + ACP  (cytosol)
   Genes: 1256219_._3_._peg_._603 and 1256219_._3_._peg_._609

9. Tetradecanoyl-[acyl-carrier protein]:malonyl-[acyl-carrier-protein] C-acyltransferase (decarboxylating), EC 2.3.1.179, 2.3.1.180, 2.3.1.41
   Myristoyl-ACP + Malonyl-acyl-carrierprotein- -> CO2 + 3-oxohexadecanoyl-acp + ACP  (cytosol)
   Genes: 1256219_._3_._peg_._603 and 1256219_._3_._peg_._609

10. Octanoyl-[acyl-carrier protein]:malonyl-[acyl-carrier-protein] C-acyltransferase (decarboxylating), EC 2.3.1.179, 2.3.1.180, 2.3.1.41
   Octanoyl-ACP + Malonyl-acyl-carrierprotein- -> CO2 + 3-oxodecanoyl-acp + ACP  (cytosol)
   Genes: 1256219_._3_._peg_._603 and 1256219_._3_._peg_._609

11. Palmitate:CoA ligase (AMP-forming), EC 6.2.1.3
   ATP + CoA + Palmitate -> PPi + AMP + H+ + Palmitoyl-CoA  (cytosol)
   Genes: 1256219_._3_._peg_._1885

12. Acetyl-CoA:carbon-dioxide ligase (ADP-forming), EC 6.4.1.2
   ATP + Acetyl-CoA + H2CO3 <-> ADP + Phosphate + H+ + Malonyl-CoA  (cytosol)
   Genes: 1256219_._3_._peg_._2360

Genes: 1256219_._3_._peg_._603, 1256219_._3_._peg_._609, 1256219_._3_._peg_._607, 1256219_._3_._peg_._1885, 1256219_._3_._peg_._2360

Subsystem: Fatty acid biosynthesis